Cardiolipin Biosynthesis CL(11:0/a-17:0/i-20:0/i-21:0) (SMP0260968)

Organism: Mus musculus
Category: Metabolite Pathway / Metabolic

Summary:
Cardiolipin (CL) is an important component of the inner mitochondrial membrane where it constitutes about 20% of the total lipid composition. It is essential for the optimal function of numerous enzymes that are involved in mitochondrial energy metabolism (Wikipedia). Cardiolipin biosynthesis occurs mainly in the mitochondria, but there also exists an alternative synthesis route for CDP-diacylglycerol that takes place in the endoplasmic reticulum. This second route may supplement this pathway. All membrane-localized enzymes are coloured dark green in the image. First, dihydroxyacetone phosphate (or glycerone phosphate) from glycolysis is used by the cytosolic enzyme glycerol-3-phosphate dehydrogenase [NAD(+)] to synthesize sn-glycerol 3-phosphate. Second, the mitochondrial outer membrane enzyme glycerol-3-phosphate acyltransferase esterifies an acyl-group to the sn-1 position of sn-glycerol 3-phosphate to form 1-acyl-sn-glycerol 3-phosphate (lysophosphatidic acid or LPA). Third, the enzyme 1-acyl-sn-glycerol-3-phosphate acyltransferase converts LPA into phosphatidic acid (PA or 1,2-diacyl-sn-glycerol 3-phosphate) by esterifying an acyl-group to the sn-2 position of the glycerol backbone. PA is then transferred to the inner mitochondrial membrane to continue cardiolipin synthesis. Fourth, magnesium-dependent phosphatidate cytidylyltransferase catalyzes the conversion of PA into CDP-diacylglycerol. Fifth, CDP-diacylglycerol--glycerol-3-phosphate 3-phosphatidyltransferase synthesizes phosphatidylglycerophosphate (PGP). Sixth, phosphatidylglycerophosphatase and protein-tyrosine phosphatase dephosphorylates PGP to form phosphatidylglycerol (PG). Last, cardiolipin synthase catalyzes the synthesis of cardiolipin by transferring a phosphatidyl group from a second CDP-diacylglycerol to PG. It requires a divalent metal cation cofactor.

References:
PMID 3027100, PMID 3755721, PMID 3015943, PMID 1721057, PMID 16682971, PMID 16141072